A KEGG organism pathway
Organism: Pseudomonas putida F1 (Prokaryotes > Bacteria > other Gammaproteobacteria > Pseudomonas) (part 2 of 2)
Derived from the reference map by orthology, which does not show that the pathway is active here.

Reaction sequence 15:
Step 7: Cobalt-precorrin 5A => Cobalt-precorrin 5B. Cobalt-precorrin 5A + H2O <=> Cobalt-precorrin 5B + Acetaldehyde (R07772, EC 3.7.1.12). Catalysed by cobalt-precorrin 5A hydrolase: Pput_2353; cobalt-precorrin 5A hydrolase / cobalt-factor III methyltransferase / precorrin-3B C17-methyltransferase: Pput_4704.
Step 8: Cobalt-precorrin 5B => Cobalt-precorrin 6. Cobalt-precorrin 5B + S-Adenosyl-L-methionine <=> Cobalt-precorrin 6 + S-Adenosyl-L-homocysteine (R07773, EC 2.1.1.195). Catalysed by cobalt-precorrin-5B (C1)-methyltransferase: Pput_4709.
Step 9: Cobalt-precorrin 6 => Cobalt-dihydro-precorrin 6. Cobalt-precorrin 6 + NADH + H+ <=> Cobalt-dihydro-precorrin 6 + NAD+ (R05812, EC 1.3.1.106). Catalysed by precorrin-6A/cobalt-precorrin-6A reductase: Pput_4710.
Step 10: Cobalt-dihydro-precorrin 6 => Cobalt-precorrin 7. Cobalt-dihydro-precorrin 6 + S-Adenosyl-L-methionine <=> Cobalt-precorrin 7 + S-Adenosyl-L-homocysteine + CO2 (R07774, EC 2.1.1.196). Catalysed by precorrin-6B C5,15-methyltransferase / cobalt-precorrin-6B C5,C15-methyltransferase: Pput_4708.
Step 11: Cobalt-precorrin 7 => Cobalt-precorrin 8. Cobalt-precorrin 7 + S-Adenosyl-L-methionine <=> Cobalt-precorrin 8 + S-Adenosyl-L-homocysteine (R07775, EC 2.1.1.289). Catalysed by precorrin-6B C5,15-methyltransferase / cobalt-precorrin-6B C5,C15-methyltransferase: Pput_4708.
Step 12: Cobalt-precorrin 8 <=> Cobyrinate (R05814, EC 5.4.99.60). Catalysed by precorrin-8X/cobalt-precorrin-8 methylmutase: Pput_4706.
Step 13: Cobyrinate => Cob(II)yrinate a,c diamide. Cobyrinate + 2 L-Glutamine + 2 ATP + 2 H2O <=> Cob(II)yrinate a,c diamide + 2 L-Glutamate + 2 ADP + 2 Orthophosphate (R05815, EC 6.3.5.11). Catalysed by cobyrinic acid a,c-diamide synthase: Pput_4046.

Reaction sequence 16:
Step 1: Uroporphyrinogen III => Precorrin 2. Reaction R03194 (Pput_1834, Pput_3650, Pput_0210), as in step 6 of reaction sequence 5.
Step 2: Precorrin 2 => Precorrin 3A. S-Adenosyl-L-methionine + Precorrin 2 <=> S-Adenosyl-L-homocysteine + Precorrin 3A + H+ (R03948, EC 2.1.1.130). Catalysed by precorrin-2/cobalt-factor-2 C20-methyltransferase: Pput_4705.
Step 3: Precorrin 3A => Precorrin 3B. Precorrin 3A + Oxygen + NADH + H+ <=> Precorrin 3B + NAD+ + H2O (R05217, EC 1.14.13.83). Catalysed by precorrin-3B synthase: Pput_4707.
Step 4: Precorrin 3B => Precorrin 4. S-Adenosyl-L-methionine + Precorrin 3B <=> S-Adenosyl-L-homocysteine + Precorrin 4 (R05180, EC 2.1.1.131). Catalysed by cobalt-precorrin 5A hydrolase / cobalt-factor III methyltransferase / precorrin-3B C17-methyltransferase: Pput_4704.
Step 5: Precorrin 4 => Precorrin 5. S-Adenosyl-L-methionine + Precorrin 4 <=> S-Adenosyl-L-homocysteine + Precorrin 5 (R05181, EC 2.1.1.133). Catalysed by precorrin-4/cobalt-precorrin-4 C11-methyltransferase: Pput_2352.
Step 6: Precorrin 5 => Precorrin 6X. Precorrin 6X + Acetate + S-Adenosyl-L-homocysteine <=> Precorrin 5 + S-Adenosyl-L-methionine + H2O (R05219, EC 2.1.1.152). Catalysed by precorrin-6A synthase: Pput_2000.
Step 7: Precorrin 6X => Precorrin 6Y. Precorrin 6Y + NADP+ <=> Precorrin 6X + NADPH + H+ (R05150, EC 1.3.1.54). Catalysed by precorrin-6A/cobalt-precorrin-6A reductase: Pput_4710.
Step 8: Precorrin 6Y => Precorrin 8X. 2 S-Adenosyl-L-methionine + Precorrin 6Y <=> 2 S-Adenosyl-L-homocysteine + Precorrin 8X + CO2 (R05149, EC 2.1.1.132). Catalysed by precorrin-6B C5,15-methyltransferase / cobalt-precorrin-6B C5,C15-methyltransferase: Pput_4708.
Step 9: Precorrin 8X <=> Hydrogenobyrinate (R05177, EC 5.4.99.61). Catalysed by precorrin-8X/cobalt-precorrin-8 methylmutase: Pput_4706.
Step 10: Hydrogenobyrinate => Hydrogenobyrinate a,c diamide. Hydrogenobyrinate + 2 L-Glutamine + 2 ATP + 2 H2O <=> Hydrogenobyrinate a,c diamide + 2 Orthophosphate + 2 L-Glutamate + 2 ADP (R05224, EC 6.3.5.9). Catalysed by cobyrinic acid a,c-diamide synthase: Pput_4046.
Step 11: Hydrogenobyrinate a,c diamide => Cob(II)yrinate a,c diamide. Hydrogenobyrinate a,c diamide + Cobalt ion + ATP + H2O <=> Cob(II)yrinate a,c diamide + Orthophosphate + ADP + H+ (R05227, EC 6.6.1.2). Catalysed by cobaltochelatase CobN: Pput_2269.

Reaction sequence 17 (genes listed for only part of it):
Step 1: Malonyl-[acyl-carrier protein] => Malonyl-[acp] methyl ester. S-Adenosyl-L-methionine + Malonyl-[acyl-carrier protein] <=> S-Adenosyl-L-homocysteine + Malonyl-[acp] methyl ester (R09543, EC 2.1.1.197). Catalysed by malonyl-CoA O-methyltransferase: Pput_0391.
Step 2: Malonyl-[acp] methyl ester => 3-Ketoglutaryl-[acp] methyl ester. Malonyl-[acp] methyl ester + Malonyl-[acyl-carrier protein] <=> 3-Ketoglutaryl-[acp] methyl ester + CO2 + Acyl-carrier protein (R10115, EC 2.3.1.179, 2.3.1.41). Catalysed by 3-oxoacyl-[acyl-carrier-protein] synthase I: Pput_1693; 3-oxoacyl-[acyl-carrier-protein] synthase II: Pput_2422, Pput_2974, Pput_2975, Pput_3798.
Step 3: 3-Ketoglutaryl-[acp] methyl ester => 3-Hydroxyglutaryl-[acp] methyl ester. 3-Ketoglutaryl-[acp] methyl ester + NADPH + H+ <=> 3-Hydroxyglutaryl-[acp] methyl ester + NADP+ (R10116, EC 1.1.1.100). Catalysed by 3-oxoacyl-[acyl-carrier protein] reductase: Pput_0620, Pput_2972, Pput_3177, Pput_3800, Pput_3860.
Step 4: 3-Hydroxyglutaryl-[acp] methyl ester => Enoylglutaryl-[acp] methyl ester. 3-Hydroxyglutaryl-[acp] methyl ester <=> Enoylglutaryl-[acp] methyl ester + H2O (R10117, EC 4.2.1.59). Catalysed by 3-hydroxyacyl-[acyl-carrier-protein] dehydratase: Pput_4175.
Step 5: Enoylglutaryl-[acp] methyl ester => Glutaryl-[acp] methyl ester. Reaction R10118. No gene is listed for this step.
Step 6: Glutaryl-[acp] methyl ester => 3-Ketopimeloyl-[acp] methyl ester. Glutaryl-[acp] methyl ester + Malonyl-[acyl-carrier protein] <=> 3-Ketopimeloyl-[acp] methyl ester + CO2 + Acyl-carrier protein (R10119, EC 2.3.1.179, 2.3.1.41). Catalysed by 3-oxoacyl-[acyl-carrier-protein] synthase I: Pput_1693; 3-oxoacyl-[acyl-carrier-protein] synthase II: Pput_2422, Pput_2974, Pput_2975, Pput_3798.
Step 7: 3-Ketopimeloyl-[acp] methyl ester => 3-Hydroxypimeloyl-[acp] methyl ester. 3-Ketopimeloyl-[acp] methyl ester + NADPH + H+ <=> 3-Hydroxypimeloyl-[acp] methyl ester + NADP+ (R10120, EC 1.1.1.100). Catalysed by 3-oxoacyl-[acyl-carrier protein] reductase: Pput_0620, Pput_2972, Pput_3177, Pput_3800, Pput_3860.
Step 8: 3-Hydroxypimeloyl-[acp] methyl ester => Enoylpimeloyl-[acp] methyl ester. 3-Hydroxypimeloyl-[acp] methyl ester <=> Enoylpimeloyl-[acp] methyl ester + H2O (R10121, EC 4.2.1.59). Catalysed by 3-hydroxyacyl-[acyl-carrier-protein] dehydratase: Pput_4175.
Step 9: Enoylpimeloyl-[acp] methyl ester => Pimeloyl-[acyl-carrier protein] methyl ester. Reaction R10122. No gene is listed for this step.
Step 10: Pimeloyl-[acyl-carrier protein] methyl ester => Pimeloyl-[acyl-carrier protein]. Pimeloyl-[acyl-carrier protein] methyl ester + H2O <=> Pimeloyl-[acyl-carrier protein] + Methanol (R09725, EC 3.1.1.85). Catalysed by pimeloyl-[acyl-carrier protein] methyl ester esterase: Pput_0390.

Reaction sequence 18 (genes listed for only part of it):
Step 1: GTP => 2,5-Diamino-6-(5-phospho-D-ribosylamino)pyrimidin-4(3H)-one. Reaction R00425 (Pput_0557, Pput_0551, Pput_1956), as in step 1 of reaction sequence 3.
Step 2: 2,5-Diamino-6-(5-phospho-D-ribosylamino)pyrimidin-4(3H)-one => Dihydroneopterin phosphate. Reaction R11072. No gene is listed for this step.
Step 3: Dihydroneopterin phosphate => 7,8-Dihydroneopterin. Reaction R04621. No gene is listed for this step.
Step 4: 7,8-Dihydroneopterin => 6-(Hydroxymethyl)-7,8-dihydropterin. 7,8-Dihydroneopterin <=> Glycolaldehyde + 6-(Hydroxymethyl)-7,8-dihydropterin (R03504, EC 4.1.2.25). Catalysed by 7,8-dihydroneopterin aldolase/epimerase/oxygenase: Pput_0426.
Step 5: 6-(Hydroxymethyl)-7,8-dihydropterin => 6-Hydroxymethyl-7,8-dihydropterin diphosphate. ATP + 6-(Hydroxymethyl)-7,8-dihydropterin <=> AMP + 6-Hydroxymethyl-7,8-dihydropterin diphosphate (R03503, EC 2.7.6.3). Catalysed by 2-amino-4-hydroxy-6-hydroxymethyldihydropteridine diphosphokinase: Pput_0427, Pput_4563.
Step 6: From the product of step 4: 6-(Hydroxymethyl)-7,8-dihydropterin => Dihydropteroate. 6-(Hydroxymethyl)-7,8-dihydropterin + 4-Aminobenzoate <=> Dihydropteroate + H2O (R03066, EC 2.5.1.15). Catalysed by dihydropteroate synthase: Pput_4583.
Step 7: From the product of step 5: 6-Hydroxymethyl-7,8-dihydropterin diphosphate => Dihydropteroate. 6-Hydroxymethyl-7,8-dihydropterin diphosphate + 4-Aminobenzoate <=> Diphosphate + Dihydropteroate (R03067, EC 2.5.1.15). Catalysed by dihydropteroate synthase: Pput_4583.
Step 8: Dihydropteroate => Dihydrofolate. ATP + Dihydropteroate + L-Glutamate <=> ADP + Orthophosphate + Dihydrofolate (R02237, EC 6.3.2.12, 6.3.2.17). Catalysed by dihydrofolate synthase / folylpolyglutamate synthase: Pput_3764.
Step 9: Dihydrofolate <=> Tetrahydrofolate. Tetrahydrofolate + NAD+ <=> Dihydrofolate + NADH + H+ (R00936, EC 1.5.1.3). Catalysed by dihydrofolate reductase: Pput_5005. Alternatively: Tetrahydrofolate + NADP+ <=> Dihydrofolate + NADPH + H+ (R00939, EC 1.5.1.3). Catalysed by dihydrofolate reductase: Pput_5005.

Reaction sequence 19 (genes listed for only part of it):
Step 1: Sulfur-carrier protein => Adenylyl-[sulfur-carrier protein]. Reaction R07459. No gene is listed for this step.
Step 2: Adenylyl-[sulfur-carrier protein] => Thiocarboxy-[sulfur-carrier protein]. [Enzyme]-S-sulfanylcysteine + Adenylyl-[sulfur-carrier protein] + Reduced acceptor <=> AMP + Thiocarboxy-[sulfur-carrier protein] + [Enzyme]-cysteine + Acceptor (R07461, EC 2.8.1.4). Catalysed by tRNA uracil 4-sulfurtransferase: Pput_4919.
Step 3: New starting compound: Glycine => Iminoglycine. Glycine + Oxygen <=> Iminoglycine + Hydrogen peroxide (R07463, EC 1.4.3.19). Catalysed by glycine oxidase: Pput_0652.
Step 4: 1-Deoxy-D-xylulose 5-phosphate + Iminoglycine + Thiocarboxy-[sulfur-carrier protein] => 2-[(2R,5Z)-2-Carboxy-4-methylthiazol-5(2H)-ylidene]ethyl phosphate. 1-Deoxy-D-xylulose 5-phosphate + Iminoglycine + Thiocarboxy-[sulfur-carrier protein] <=> 2-[(2R,5Z)-2-Carboxy-4-methylthiazol-5(2H)-ylidene]ethyl phosphate + Sulfur-carrier protein + 2 H2O (R10247, EC 2.8.1.10). Catalysed by thiazole synthase: Pput_4977.
Step 5: 2-[(2R,5Z)-2-Carboxy-4-methylthiazol-5(2H)-ylidene]ethyl phosphate => 2-(2-Carboxy-4-methylthiazol-5-yl)ethyl phosphate. Reaction R09977. No gene is listed for this step.
Step 6: New starting compound: Aminoimidazole ribotide => 4-Amino-2-methyl-5-(phosphooxymethyl)pyrimidine. Aminoimidazole ribotide + S-Adenosyl-L-methionine <=> 4-Amino-2-methyl-5-(phosphooxymethyl)pyrimidine + 5'-Deoxyadenosine + L-Methionine + Formate + CO (R03472, EC 4.1.99.17). Catalysed by phosphomethylpyrimidine synthase: Pput_4798.
Step 7: 4-Amino-2-methyl-5-(phosphooxymethyl)pyrimidine => 4-Amino-5-hydroxymethyl-2-methylpyrimidine diphosphate. ATP + 4-Amino-2-methyl-5-(phosphooxymethyl)pyrimidine <=> ADP + 4-Amino-5-hydroxymethyl-2-methylpyrimidine diphosphate (R04509, EC 2.7.4.7). Catalysed by hydroxymethylpyrimidine/phosphomethylpyrimidine kinase: Pput_4658.
Step 8: 4-Amino-5-hydroxymethyl-2-methylpyrimidine diphosphate + 2-(2-Carboxy-4-methylthiazol-5-yl)ethyl phosphate => Thiamin monophosphate. 4-Amino-5-hydroxymethyl-2-methylpyrimidine diphosphate + 2-(2-Carboxy-4-methylthiazol-5-yl)ethyl phosphate <=> Thiamin monophosphate + Diphosphate + CO2 (R10712, EC 2.5.1.3). Catalysed by thiamine-phosphate pyrophosphorylase: Pput_4659.
Step 9: Thiamin monophosphate => Thiamin diphosphate. ATP + Thiamin monophosphate <=> ADP + Thiamin diphosphate (R00617, EC 2.7.4.16). Catalysed by thiamine-monophosphate kinase: Pput_0554.

Reaction sequence 20:
Step 1: L-Glutamine => Carbamoyl phosphate. 2 ATP + L-Glutamine + HCO3- + H2O <=> 2 ADP + Orthophosphate + L-Glutamate + Carbamoyl phosphate (R00575, EC 6.3.5.5). Catalysed by carbamoyl-phosphate synthase large subunit: Pput_4589; carbamoyl-phosphate synthase small subunit: Pput_4590.
Step 2: Carbamoyl phosphate => N-Carbamoyl-L-aspartate. Carbamoyl phosphate + L-Aspartate <=> Orthophosphate + N-Carbamoyl-L-aspartate (R01397, EC 2.1.3.2). Catalysed by aspartate carbamoyltransferase catalytic subunit: Pput_4872.
Step 3: N-Carbamoyl-L-aspartate => (S)-Dihydroorotate. (S)-Dihydroorotate + H2O <=> N-Carbamoyl-L-aspartate (R01993, EC 3.5.2.3). Catalysed by dihydroorotase: Pput_1127, Pput_4873.
Step 4: (S)-Dihydroorotate => Orotate. (S)-Dihydroorotate + Quinone <=> Orotate + Hydroquinone (R01868, EC 1.3.5.2). Catalysed by dihydroorotate dehydrogenase: Pput_3645.
Step 5: Orotate + 5-Phospho-alpha-D-ribose 1-diphosphate => Orotidine 5'-phosphate. Orotidine 5'-phosphate + Diphosphate <=> Orotate + 5-Phospho-alpha-D-ribose 1-diphosphate (R01870, EC 2.4.2.10). Catalysed by orotate phosphoribosyltransferase: Pput_5199.
Step 6: Orotidine 5'-phosphate => UMP. Orotidine 5'-phosphate <=> UMP + CO2 (R00965, EC 4.1.1.23). Catalysed by orotidine-5'-phosphate decarboxylase: Pput_3896.

Reaction sequence 21 (genes listed for only part of it):
Step 1: L-Valine <=> 3-Methyl-2-oxobutanoic acid. L-Valine + 2-Oxoglutarate <=> 3-Methyl-2-oxobutanoic acid + L-Glutamate (R01214, EC 2.6.1.42). Catalysed by branched-chain amino acid aminotransferase: Pput_2264.
Step 2: 3-Methyl-2-oxobutanoic acid => 2-Dehydropantoate. 5,10-Methylenetetrahydrofolate + 3-Methyl-2-oxobutanoic acid + H2O <=> Tetrahydrofolate + 2-Dehydropantoate (R01226, EC 2.1.2.11). Catalysed by 3-methyl-2-oxobutanoate hydroxymethyltransferase: Pput_4564.
Step 3: 2-Dehydropantoate => (R)-Pantoate. (R)-Pantoate + NADP+ <=> 2-Dehydropantoate + NADPH + H+ (R02472, EC 1.1.1.169). Catalysed by 2-dehydropantoate 2-reductase: Pput_2695, Pput_3445, Pput_4373.
Step 4: New starting compound: L-Aspartate => beta-Alanine. Reaction R00489. No gene is listed for this step.
Step 5: (R)-Pantoate + beta-Alanine => Pantothenate. ATP + (R)-Pantoate + beta-Alanine <=> AMP + Diphosphate + Pantothenate (R02473, EC 6.3.2.1). Catalysed by pantoate--beta-alanine ligase: Pput_4565.

Reaction sequence 22 (genes listed for only part of it):
Step 1: Tetrahydrofolate => 5,10-Methylenetetrahydrofolate. 5,10-Methylenetetrahydrofolate + Glycine + H2O <=> Tetrahydrofolate + L-Serine (R00945, EC 2.1.2.1). Catalysed by glycine hydroxymethyltransferase: Pput_0344, Pput_0702.
Step 2: 5,10-Methylenetetrahydrofolate <=> 5,10-Methenyltetrahydrofolate. 5,10-Methylenetetrahydrofolate + NADP+ <=> 5,10-Methenyltetrahydrofolate + NADPH (R01220, EC 1.5.1.5). Catalysed by methylenetetrahydrofolate dehydrogenase (NADP+) / methenyltetrahydrofolate cyclohydrolase: Pput_3472.
Step 3: 5,10-Methenyltetrahydrofolate <=> 10-Formyltetrahydrofolate. 5,10-Methenyltetrahydrofolate + H2O <=> 10-Formyltetrahydrofolate + H+ (R01655, EC 3.5.4.9). Catalysed by methylenetetrahydrofolate dehydrogenase (NADP+) / methenyltetrahydrofolate cyclohydrolase: Pput_3472.
Step 4: 10-Formyltetrahydrofolate => Tetrahydrofolate. Reaction R00943. No gene is listed for this step.

Further reactions:
* Demethylmenaquinol => Menaquinol. Demethylmenaquinol + S-Adenosyl-L-methionine <=> Menaquinol + S-Adenosyl-L-homocysteine (R09736, EC 2.1.1.163). Catalysed by demethylmenaquinone methyltransferase / 2-methoxy-6-polyprenyl-1,4-benzoquinol methylase: Pput_4885.
* Coproporphyrin III => Fe-coproporphyrin III. Fe-coproporphyrin III + 2 H+ <=> Coproporphyrin III + Fe2+ (R11329, EC 4.99.1.9). Catalysed by protoporphyrin/coproporphyrin ferrochelatase: Pput_0772.
* D-Glucose 1-phosphate => UDP-glucose. UTP + D-Glucose 1-phosphate <=> Diphosphate + UDP-glucose (R00289, EC 2.7.7.9). Catalysed by UTP--glucose-1-phosphate uridylyltransferase: Pput_1949.
* UDP-glucose => UDP-glucuronate. UDP-glucose + H2O + 2 NAD+ <=> UDP-glucuronate + 2 NADH + 2 H+ (R00286, EC 1.1.1.22). Catalysed by UDPglucose 6-dehydrogenase: Pput_2766.
* 3-Aminopropanal => beta-Alanine. 3-Aminopropanal + NAD+ + H2O <=> beta-Alanine + NADH + H+ (R00904, EC 1.2.1.3). Catalysed by aldehyde dehydrogenase (NAD+): Pput_2043.
* 8-Amino-7-(carboxyamino)nonanoate => Dethiobiotin. 8-Amino-7-(carboxyamino)nonanoate + ATP <=> Dethiobiotin + ADP + Orthophosphate (R12934, EC 6.3.3.3). Catalysed by dethiobiotin synthetase: Pput_0392.
* Chorismate => 4-Amino-4-deoxychorismate. Chorismate + L-Glutamine <=> 4-Amino-4-deoxychorismate + L-Glutamate (R01716, EC 2.6.1.85). Catalysed by para-aminobenzoate synthetase component I: Pput_3441.
* 4-Amino-4-deoxychorismate => 4-Aminobenzoate. 4-Amino-4-deoxychorismate <=> 4-Aminobenzoate + Pyruvate (R05553, EC 4.1.3.38). Catalysed by 4-amino-4-deoxychorismate lyase: Pput_3797.
* Phylloquinone => Phylloquinol. Phylloquinone + NADH + H+ <=> Phylloquinol + NAD+ (R03816, EC 1.6.5.2). Catalysed by NAD(P)H dehydrogenase (quinone): Pput_2044, Pput_2966; NAD(P)H dehydrogenase (quinone): Pput_4073.
* Heme => Heme O. Heme + H2O + trans,trans-Farnesyl diphosphate <=> Heme O + Diphosphate (R07411, EC 2.5.1.141). Catalysed by heme o synthase: Pput_0127, Pput_0839.
* Heme O => Heme A. Heme O + H2O + 2 Acceptor <=> Heme A + 2 Reduced acceptor (R07412, EC 1.17.99.9). Catalysed by heme a synthase: Pput_0126.
* GTP => 7,8-Dihydroneopterin 3'-triphosphate. GTP + H2O <=> 7,8-Dihydroneopterin 3'-triphosphate + Formate (R00424, EC 3.5.4.16). Catalysed by GTP cyclohydrolase IA: Pput_3207, Pput_3888; GTP cyclohydrolase IB: Pput_2420.
* 7,8-Dihydroneopterin 3'-triphosphate => 6-Pyruvoyltetrahydropterin. 7,8-Dihydroneopterin 3'-triphosphate <=> 6-Pyruvoyltetrahydropterin + Triphosphate (R04286, EC 4.2.3.12). Catalysed by 6-pyruvoyltetrahydropterin/6-carboxytetrahydropterin synthase: Pput_3428.
* 4-Methyl-5-(2-phosphooxyethyl)thiazole + 4-Amino-5-hydroxymethyl-2-methylpyrimidine diphosphate => Thiamin monophosphate. 4-Amino-5-hydroxymethyl-2-methylpyrimidine diphosphate + 4-Methyl-5-(2-phosphooxyethyl)thiazole <=> Diphosphate + Thiamin monophosphate (R03223, EC 2.5.1.3). Catalysed by thiamine-phosphate pyrophosphorylase: Pput_4659.
* Menaquinone => Menaquinol. Menaquinone + H+ + NADH <=> Menaquinol + NAD+ (R02964, EC 1.6.5.2). Catalysed by NAD(P)H dehydrogenase (quinone): Pput_2044, Pput_2966; NAD(P)H dehydrogenase (quinone): Pput_4073.
* NAD+ => NADP+. ATP + NAD+ <=> ADP + NADP+ (R00104, EC 2.7.1.23). Catalysed by NAD+ kinase: Pput_3730.
* Dihydrofolate <=> Folate. Dihydrofolate + NAD+ <=> Folate + NADH + H+ (R02235, EC 1.5.1.3). Catalysed by dihydrofolate reductase: Pput_5005.
* Folate => Tetrahydrofolate. Tetrahydrofolate + 2 NAD+ <=> Folate + 2 NADH + 2 H+ (R00937, EC 1.5.1.3). Catalysed by dihydrofolate reductase: Pput_5005.
* Tetrahydrofolate <=> THF-L-glutamate. ATP + Tetrahydrofolate + L-Glutamate <=> ADP + Orthophosphate + THF-L-glutamate (R00942, EC 6.3.2.17). Catalysed by dihydrofolate synthase / folylpolyglutamate synthase: Pput_3764.
* Folate => Tetrahydrofolate. Tetrahydrofolate + 2 NADP+ <=> Folate + 2 NADPH + 2 H+ (R00940, EC 1.5.1.3). Catalysed by dihydrofolate reductase: Pput_5005.
* Dihydrofolate <=> Folate. Dihydrofolate + NADP+ <=> Folate + NADPH + H+ (R02236, EC 1.5.1.3). Catalysed by dihydrofolate reductase: Pput_5005.
* Thiamine => 5-(2-Hydroxyethyl)-4-methylthiazole + 4-Amino-5-hydroxymethyl-2-methylpyrimidine. Thiamine + H2O <=> 4-Amino-5-hydroxymethyl-2-methylpyrimidine + 5-(2-Hydroxyethyl)-4-methylthiazole + H+ (R02133, EC 3.5.99.2). Catalysed by thiaminase (transcriptional activator TenA): Pput_2530, Pput_2531.
* 4-Amino-5-hydroxymethyl-2-methylpyrimidine => 4-Amino-2-methyl-5-(phosphooxymethyl)pyrimidine. ATP + 4-Amino-5-hydroxymethyl-2-methylpyrimidine <=> ADP + 4-Amino-2-methyl-5-(phosphooxymethyl)pyrimidine (R03471, EC 2.7.1.49). Catalysed by hydroxymethylpyrimidine/phosphomethylpyrimidine kinase: Pput_4658.
* Enzyme N6-(dihydrolipoyl)lysine <=> Enzyme N6-(lipoyl)lysine. Enzyme N6-(dihydrolipoyl)lysine + NAD+ <=> Enzyme N6-(lipoyl)lysine + NADH + H+ (R07618, EC 1.8.1.4). Catalysed by dihydrolipoyl dehydrogenase: Pput_1450, Pput_1667, Pput_5274.
* Pyridoxal <=> Pyridoxal phosphate. ATP + Pyridoxal <=> ADP + Pyridoxal phosphate (R00174, EC 2.7.1.35). Catalysed by pyridoxine kinase: Pput_5265.
* L-Methionine => S-Adenosyl-L-methionine. Orthophosphate + Diphosphate + S-Adenosyl-L-methionine <=> ATP + L-Methionine + H2O (R00177, EC 2.5.1.6). Catalysed by S-adenosylmethionine synthetase: Pput_4840.
* Nicotinate => Nicotinate D-ribonucleotide. Nicotinate D-ribonucleotide + Diphosphate + ADP + Orthophosphate <=> Nicotinate + 5-Phospho-alpha-D-ribose 1-diphosphate + ATP + H2O + H+ (R01724, EC 6.3.4.21). Catalysed by nicotinate phosphoribosyltransferase: Pput_4746.
* Cob(I)alamin => Cobamide coenzyme. ATP + Cob(I)alamin <=> Triphosphate + Cobamide coenzyme (R01492, EC 2.5.1.17). Catalysed by cob(I)alamin adenosyltransferase: Pput_4375; cob(I)alamin adenosyltransferase: Pput_4047.
* Pyridoxine <=> Pyridoxine phosphate. ATP + Pyridoxine <=> ADP + Pyridoxine phosphate (R01909, EC 2.7.1.35). Catalysed by pyridoxine kinase: Pput_5265.
* 3-(4-Hydroxyphenyl)pyruvate => Homogentisate. 3-(4-Hydroxyphenyl)pyruvate + Oxygen <=> Homogentisate + CO2 (R02521, EC 1.13.11.27). Catalysed by 4-hydroxyphenylpyruvate dioxygenase: Pput_2329.
* L-Cysteine => [Enzyme]-S-sulfanylcysteine. [Enzyme]-cysteine + L-Cysteine <=> [Enzyme]-S-sulfanylcysteine + L-Alanine (R07460, EC 2.8.1.7). Catalysed by cysteine desulfurase: Pput_0872, Pput_1517, Pput_3260.
* Reduced FMN => Dimethylbenzimidazole. Reduced FMN + Oxygen <=> Dimethylbenzimidazole + D-Erythrose 4-phosphate + H2O (R09083, EC 1.13.11.79). Catalysed by 5,6-dimethylbenzimidazole synthase: Pput_4045.
* 7,8-Dihydrobiopterin => Tetrahydrobiopterin. Tetrahydrobiopterin + NADP+ <=> 7,8-Dihydrobiopterin + NADPH + H+ (R11765, EC 1.5.1.3). Catalysed by dihydrofolate reductase: Pput_5005.
* THF-polyglutamate <=> THF-polyglutamate. ATP + THF-polyglutamate(n) + L-Glutamate <=> ADP + Orthophosphate + THF-polyglutamate(n+1) (R04241, EC 6.3.2.17). Catalysed by dihydrofolate synthase / folylpolyglutamate synthase: Pput_3764.

This pathway is Biosynthesis of cofactors - Pseudomonas putida F1.
KEGG pathway ppf01240

Modules complete in this genome:
* Riboflavin biosynthesis, plants and bacteria, GTP => riboflavin/FMN/FAD (M00125)
* Adenine ribonucleotide biosynthesis, IMP => ADP,ATP (M00049)
* Pyrimidine ribonucleotide biosynthesis, UMP => UDP/UTP,CDP/CTP (M00052)
* NAD biosynthesis, aspartate => quinolinate => NAD (M00115)
* Ubiquinone biosynthesis, prokaryotes, chorismate (+ polyprenyl-PP) => ubiquinol (M00117)
* Glutathione biosynthesis, glutamate => glutathione (M00118)
* Coenzyme A biosynthesis, pantothenate => CoA (M00120)
* Heme biosynthesis, plants and bacteria, glutamate => heme (M00121)
* Cobalamin biosynthesis, cobyrinate a,c-diamide => cobalamin (M00122)
* Biotin biosynthesis, pimeloyl-ACP/CoA => biotin (M00123)
* Pyridoxal phosphate biosynthesis, erythrose-4P => pyridoxal-P (M00124)
* Siroheme biosynthesis, glutamyl-tRNA => siroheme (M00846)
* Lipoic acid biosynthesis, plants and bacteria, octanoyl-ACP => dihydrolipoyl-E2/H (M00881)
* Molybdenum cofactor biosynthesis, GTP => molybdenum cofactor (M00880)
